Glycerolipid metabolism in an organism or community that the file does not name
Subsystem of lane821s003044_shovill (franciscozorrilla/soil_auxo), a genome-scale metabolic model of an organism or community that the file does not name. It holds 3 reactions and 4 genes.
The model file names no subsystems; reactions are grouped by the subsystem or pathway that their identifiers have in BiGG, VMH, KEGG or MetaCyc, so a group may be only a fragment of its pathway.

1. Alcohol dehydrogenase  glycerol  NADP, EC 1.1.1.2, 1.1.1.21, 1.1.1.372, 1.1.1.72
   D-Glyceraldehyde + H+ + NADPH <-> Glycerol + NADP+  (cytosol)
   Genes: contig00006_51 or contig00028_36
   Rhea 23592, 23593; KEGG R01041; MetaNetX MNXR95711

2. Dihydroxyacetone kinase, EC 2.7.1.29
   ATP + Dihydroxyacetone -> ADP + Dihydroxyacetone phosphate + H+  (cytosol)
   Genes: contig00003_129
   Rhea 15773, 15774; KEGG R01011; MetaNetX MNXR97361

3. D-Glyceraldehyde dehydrogenase, EC 1.2.1.3
   D-Glyceraldehyde + H2O + NAD+ -> (R)-Glycerate + 2 H+ + NADH  (cytosol)
   Genes: contig00006_85
   Rhea 30783, 30784; KEGG R01752; MetaNetX MNXR100310